Selenoamino acid metabolism in an organism or community that the file does not name
Subsystem of SRR9275499.asm1 (Gibbons-Lab/2021_microbiome_course_data), a genome-scale metabolic model of an organism or community that the file does not name. It holds 4 reactions and 2 genes.
The model file names no subsystems; reactions are grouped by the subsystem or pathway that their identifiers have in BiGG, VMH, KEGG or MetaCyc, so a group may be only a fragment of its pathway.

- ATP + H+ + Selenate => Adenylylselenate + Diphosphate in the cytosol. Selenate adenylyltransferase (EC 2.7.7.4), no gene assigned.
- Adenylylselenate + ATP => 3'-Phosphoadenylylselenate + ADP + H+ in the cytosol. Adenylyl-selenate kinase (EC 2.7.1.25), no gene assigned.
- O-Acetyl-L-serine + Selenide => Acetate + Selenocysteine in the cytosol. O3-Acetyl-L-serine acetate-lyase (adding hydrogen sulfide), cytosol (EC 2.5.1.47), encoded by k141_97_182.
- NADPH + Selenocysteine => L-Alanine + NADP+ + Selenide in the cytosol. Selenocysteine lyase (nadph), encoded by k141_66_164.